KBase model GCF_000828975.1: Peptidoglycan biosynthesis
Organism: Burkholderiales bacterium GJ-E10
7 reactions and 4 genes.
The model file names no subsystems; reactions are grouped by the subsystem or pathway that their identifiers have in BiGG, VMH, KEGG or MetaCyc, so a group may be only a fragment of its pathway.

1. Undecaprenyl-diphosphate phosphohydrolase, EC 3.6.1.27
   H2O + Bactoprenyl diphosphate -> Phosphate + 2 H+ + Undecaprenylphosphate  (cytosol)
   Genes: E1O_RS07695

2. UDPMurAc(oyl-L-Ala-D-gamma-Glu-L-Lys-D-Ala-D-Ala):undecaprenyl-phosphate phospho-N-acetylmuramoyl-pentapeptide-transferase, EC 2.7.8.13
   Undecaprenylphosphate + UDPMurAc(oyl-L-Ala-D-gamma-Glu-L-Lys-D-Ala-D-Ala) <-> UMP + MurAc(oyl-L-Ala-D-gamma-Glu-L-Lys-D-Ala-D-Ala)-diphospho- undecaprenol  (cytosol)
   Genes: E1O_RS11860

3. UDP-N-acetylmuramoyl-L-alanyl-gamma-D-glutamyl-meso-2,6-diaminopimeloyl-D-alanyl-D-alanine:undecaprenyl-phosphate phospho-N-acetylmuramoyl-pentapeptide-transferase, EC 2.7.8.13
   Undecaprenylphosphate + UDP-N-acetylmuramoyl-L-alanyl-D-glutamyl-6-carboxy-L-lysyl-D-alanyl- D-alanine <-> UMP + Undecaprenyl-diphospho-N-acetylmuramoyl-L-alanyl-D-glutamyl-meso-2-6-diaminopimeloyl-D-alanyl-D-alanine  (cytosol)
   Genes: E1O_RS11860

4. UDP-N-acetyl-D-glucosamine:undecaprenyl-diphospho-N-acetylmuramoyl-L-alanyl-gamma-D-glutamyl-meso-2,6-diaminopimeloyl-D-alanyl-D-alanine 4-beta-N-acetylglucosaminlytransferase, EC 2.4.1.227
   UDP-N-acetylglucosamine + Undecaprenyl-diphospho-N-acetylmuramoyl-L-alanyl-D-glutamyl-meso-2-6-diaminopimeloyl-D-alanyl-D-alanine <-> UDP + Undecaprenyl-diphospho-N-acetylmuramoyl--N-acetylglucosamine-L-ala-D-glu-meso-2-6-diaminopimeloyl-D-ala-D-ala  (cytosol)
   Genes: E1O_RS11845

5. Undecaprenyl-diphospho-N-acetylmuramoyl-(N-acetylglucosamine)-, EC 6.3.1.2
   ATP + NH3 + Undecaprenyl-diphospho-N-acetylmuramoyl--N-acetylglucosamine-L-ala-D-glu-meso-2-6-diaminopimeloyl-D-ala-D-ala -> ADP + Phosphate + H+ + Undecaprenyl-diphospho-N-acetylmuramoyl-(N-acetylglucosamine)-L-alanyl-D-glutaminyl-meso-2,6-diaminopimeloyl-D-alanyl-D-alanine  (cytosol)
   Genes: E1O_RS08225

6. UDP-N-acetyl-D-glucosamine:N-acetyl-alpha-D-muramyl(oyl-L-Ala-gamma-D-Glu-L-Lys-D-Ala-D-Ala)-diphosphoundecaprenol 4-beta-N-acetylglucosaminlytransferase, EC 2.4.1.227
   UDP-N-acetylglucosamine + MurAc(oyl-L-Ala-D-gamma-Glu-L-Lys-D-Ala-D-Ala)-diphospho- undecaprenol <-> UDP + Undecaprenyl-diphospho-N-acetylmuramoyl-(N-acetylglucosamine)-L-alanyl-gamma-D-glutamyl-L-lysyl-D-alanyl-D-alanine  (cytosol)
   Genes: E1O_RS11845

7. Undecaprenyl-diphospho-N-acetylmuramoyl-(N-acetylglucosamine)-L-alanyl-gamma-D-glutamyl-L-lysyl-D-alanyl-D-alanine:ammonia ligase (ADP-forming), EC 6.3.5.-
   ATP + NH3 + Undecaprenyl-diphospho-N-acetylmuramoyl-(N-acetylglucosamine)-L-alanyl-gamma-D-glutamyl-L-lysyl-D-alanyl-D-alanine -> ADP + Phosphate + H+ + Undecaprenyl-diphospho-N-acetylmuramoyl-(N-acetylglucosamine)-L-alanyl-D-isoglutaminyl-L-lysyl-D-alanyl-D-alanine  (cytosol)
   Genes: E1O_RS08225